Lysine metabolism in an organism or community that the file does not name
Subsystem of modelColonErrors (franciscozorrilla/Chalmers-iGEM2018), a genome-scale metabolic model of an organism or community that the file does not name. It holds 28 reactions.

reaction | equation | compartment | EC | gene rule | PMID
HMR_4239 | 2-oxoadipate + CoA + NAD+ → CO2 + glutaryl-CoA + H+ + NADH | mitochondria | 1.2.4.2 | - | -
HMR_4599 | 2-oxoadipate + lipoamide → CO2 + S-glutaryldihydrolipoamide | mitochondria | 1.2.4.2 | - | -
HMR_6415 | CoA + S-glutaryldihydrolipoamide → dihydrolipoamide + glutaryl-CoA | mitochondria | 2.3.1.61 | - | -
HMR_4740 | 1-piperideine-6-carboxylate + H2O ⇌ 2-aminoadipate 6-semialdehyde | cytosol | 1.14.17.1 | - | -
HMR_4737 | 2-aminoadipate 6-semialdehyde + H2O + NAD+ → H+ + L-2-aminoadipate + NADH | cytosol | 1.2.1.31 | - | -
HMR_6974 | lysine → [protein]-L-lysine + H2O | cytosol | - | - | -
HMR 6975 | [protein]-L-lysine + SAM → [protein]-N6-methyl-L-lysine + SAH | cytosol | 2.1.1.43 | - | -
S-Adenosyl-L-Methionine:Cytochrome-C-L-Lysine N6-Methyltransferase | [protein]-N6-methyl-L-lysine + SAM → [protein]-N6,N6-dimethyl-L-lysine + SAH | cytosol | 2.1.1.43 | - | -
S-Adenosyl-L-Methionine:Cytochrome-C-L-Lysine N6-Methyltransferase | [protein]-N6,N6-dimethyl-L-lysine + H+ + SAM → [protein]-N6,N6,N6-trimethyl-L-lysine + SAH | cytosol | 2.1.1.43 | - | -
Signal Peptidase I | [protein]-N6,N6,N6-trimethyl-L-lysine + H2O → 2 H+ + N6,N6,N6-trimethyl-L-lysine | cytosol | 3.4.21.89 | - | -
HMR_6979 | AKG + N6,N6,N6-trimethyl-L-lysine + O2 → 3-hydroxy-N6,N6,N6-trimethyl-L-lysine + CO2 + succinate | cytosol | 1.14.11.8 | - | -
HMR_6980 | 3-hydroxy-N6,N6,N6-trimethyl-L-lysine + H+ → 4-trimethylammoniobutanal + glycine | cytosol | 2.1.2.1 | - | -
HMR_6981 | 4-trimethylammoniobutanal + H2O + NAD+ → gamma-butyrobetaine + 2 H+ + NADH | cytosol | 1.2.1.47 | - | -
HMR_6983 | [protein]-L-lysine + AKG + 2 H+ + O2 → CO2 + H2O + procollagen-5-hydroxy-L-lysine + succinate | cytosol | 1.14.11.4 | - | -
HMR_6984 | procollagen-5-hydroxy-L-lysine + UDP-galactose → 5-(D-galactosyloxy)-L-lysine-procollagen + UDP | cytosol | 2.4.1.50 | - | -
HMR_6985 | 5-(D-galactosyloxy)-L-lysine-procollagen + UDP-glucose → 1,2-D-glucosyl-5-D-(galactosyloxy)-L-lysine-procollagen + UDP | cytosol | 2.4.1.66 | - | -
HMR_8017 | H2O + lysine + O2 → 6-amino-2-oxohexanoate + H2O2 + NH3 | peroxisome | - | - | -
HMR_8018 | 6-amino-2-oxohexanoate → delta1-piperideine-2-carboxylate + H2O | peroxisome | - | - | -
HMR_8019 | delta1-piperideine-2-carboxylate + H+ + NADH → L-pipecolate + NAD+ | peroxisome | - | - | -
HMR_8021 | L-pipecolate + O2 → 1-piperideine-6-carboxylate + H2O2 | peroxisome | 1.5.3.1, 1.5.3.7 | - | -
HMR_8025 | [protein]-L-lysine + SAM → histone-N6-methyl-L-lysine + SAH | nucleus | 2.1.1.43 | - | -
HMR_8026 | histone-N6-methyl-L-lysine + SAM → [protein]-N6,N6-dimethyl-L-lysine + SAH | nucleus | 2.1.1.43 | - | -
HMR_8027 | [protein]-N6,N6-dimethyl-L-lysine + SAM → [protein]-N6,N6,N6-trimethyl-L-lysine + SAH | nucleus | 2.1.1.43 | - | -
HMR_8029 | [protein]-N6,N6,N6-trimethyl-L-lysine + H2O → H+ + N6,N6,N6-trimethyl-L-lysine + peptide sans lysine | endoplasmic reticulum | 3.4.21.89 | - | -
HMR_4288 | AKG + H+ + lysine + NADPH → H2O + NADP+ + saccharopine | mitochondria | 1.5.1.8 | - | -
HMR_4667 | H2O + NAD+ + saccharopine → 2-aminoadipate 6-semialdehyde + glutamate + H+ + NADH | mitochondria | 1.5.1.9 | - | -
HMR_4739 | 2-aminoadipate 6-semialdehyde + H2O + NAD+ → H+ + L-2-aminoadipate + NADH | mitochondria | 1.2.1.31 | - | -
HMR_4597 | 2-oxoadipate + glutamate ⇌ AKG + L-2-aminoadipate | mitochondria | 2.6.1.39 | - | -